One subsystem of AGORA 1.03 Neisseria flavescens SK114, a genome-scale metabolic model of Neisseria flavescens SK114: 146 reactions and 108 genes.

1. Demand for ATP, Cytosolic
   ATP + H2O => ADP + H+ + phosphate  (cytosol)

2. DNA replication
   => DNA replication  (cytosol)
   Genes: g.2606.peg.1283 and g.2606.peg.751 and unknown gene and g.2606.peg.2035 and unknown gene and g.2606.peg.121 and g.2606.peg.726 and g.2606.peg.1743 and g.2606.peg.1670 and unknown genes and g.2606.peg.577 and g.2606.peg.78 and g.2606.peg.304 and g.2606.peg.1091 and g.2606.peg.205 and (g.2606.peg.487 or g.2606.peg.1523) and g.2606.peg.1612 and g.2606.peg.2031 and g.2606.peg.653 and g.2606.peg.1005 and g.2606.peg.743 and g.2606.peg.1398

3. Protein biosynthesis
   => Protein biosynthesis  (cytosol)
   Genes: g.2606.peg.179 and g.2606.peg.1827 and g.2606.peg.863 and g.2606.peg.162 and g.2606.peg.2032 and g.2606.peg.855 and g.2606.peg.19 and g.2606.peg.430 and g.2606.peg.537 and g.2606.peg.984 and g.2606.peg.2090 and g.2606.peg.835 and g.2606.peg.1643 and g.2606.peg.161 and g.2606.peg.585 and g.2606.peg.1714 and g.2606.peg.551 and g.2606.peg.702 and g.2606.peg.141 and g.2606.peg.937 and g.2606.peg.445 and g.2606.peg.737 and g.2606.peg.1362 and g.2606.peg.2 and g.2606.peg.1641 and g.2606.peg.880 and g.2606.peg.1674 and g.2606.peg.1882 and g.2606.peg.1519 and g.2606.peg.424 and g.2606.peg.65 and g.2606.peg.696 and g.2606.peg.200 and g.2606.peg.1035 and g.2606.peg.999 and g.2606.peg.1668 and (g.2606.peg.977 or g.2606.peg.1860) and g.2606.peg.176 and g.2606.peg.843 and g.2606.peg.173 and g.2606.peg.452 and unknown gene and g.2606.peg.1059 and g.2606.peg.612 and g.2606.peg.711 and g.2606.peg.897 and g.2606.peg.1875 and g.2606.peg.1008 and g.2606.peg.1902 and g.2606.peg.1810 and g.2606.peg.17 and g.2606.peg.2005 and g.2606.peg.101 and g.2606.peg.955 and g.2606.peg.370 and g.2606.peg.982 and g.2606.peg.1912 and g.2606.peg.879 and g.2606.peg.357 and g.2606.peg.736 and unknown gene and g.2606.peg.139 and g.2606.peg.1529 and g.2606.peg.626 and g.2606.peg.738 and g.2606.peg.1009 and g.2606.peg.587 and g.2606.peg.391 and g.2606.peg.254 and (g.2606.peg.916 or g.2606.peg.865) and g.2606.peg.71 and g.2606.peg.1044 and g.2606.peg.180 and (g.2606.peg.1192 or g.2606.peg.454) and g.2606.peg.610 and g.2606.peg.272 and g.2606.peg.393

4. RNA transcription
   => RNA transcription  (cytosol)
   Genes: unknown gene and g.2606.peg.1982 and g.2606.peg.394 and g.2606.peg.645 and unknown gene and g.2606.peg.619 and g.2606.peg.1588 and g.2606.peg.1989 and g.2606.peg.1859 and g.2606.peg.629 and g.2606.peg.1163 and unknown gene and g.2606.peg.1067

Boundary reactions, cytosol, leaves the system: 5-deoxyribose; 5-Methylthio-D-ribose; L-homocysteine.

Boundary reactions, cytosol, both ways: 4,5-dihydroxy-2,3-pentanedione; Produced biomass.

Boundary reactions, extracellular space, both ways: meso-2,6-Diaminoheptanedioate; 2-Demethylmenaquinone 8; 2-Oxobutanoate; L-dopa; 5-hydroxy-L-tryptophan; acetate; acetaldehyde; N-acetyl-D-glucosamine; Adenine; Adenosine; 2-Oxoglutarate; L-alanine; L-alanyl-L-aspartate; L-alanyl-L-glutamine; L-alanyl-L-glutamate; L-alanylglycine; L-alanyl-L-histidine; L-alanyl-L-leucine; L-alanyl-L-threonine; Arbutin; L-argininium(1+); L-asparagine; L-aspartate(1-); calcium(2+); Cadmium; L-cysteinylglycine; Choline; Citrate; Chloride; carbon dioxide; Co2+; cytosine; Cu2+; L-cysteine; Cytidine; 2-deoxyadenosine; Deoxyguanosine; dopaminium(1+); ethanol; Fe2+; Fe3+; Formate; D-Fructose; Fumarate; D-Galactose; galactitol; D-Glucosamine; glycolaldehyde; D-glucose; L-glutamine; L-glutamate(1-); Glycine; Glycyl-L-asparagine; Glycyl-L-aspartate; Glycerol; glycolate; Gly-Cys; Glycyl-L-glutamine; Glycyl-L-glutamate; Glycylleucine; Glycyl-L-methionine; Glycylphenylalanine; Glycylproline; Glycyl-L-tyrosine; Reduced glutathione; Guanine; proton; Water; Hydrogen sulfide; Hexadecanoate (n-C16:0); L-histidine; histamium; Hypoxanthine; L-isoleucine; potassium; (R)-lactate; (S)-lactate; L-leucine; L-lysinium(1+); (S)-malate(2-); Maltose; D-Mannose; D-Methionine; L-methionine; L-methionyl-L-alanine; L-methionine-R-sulfoxide; L-Methionine Sulfoxide; magnesium; Mn2+; D-Mannitol; Menaquinone 8; Nitrogen; Nitrous oxide; Sodium; Nicotinate; Ammonium; Nitrate; O2; octadecanoate (n-C18:0); octadecenoate (n-C18:1); Ornithine; L-phenylalanine; Protoheme; hydrogenphosphate; propionate; Diphosphate; L-proline; Putrescine; Pyridoxamine; Pyridoxal; Pyridoxine; Ubiquinone-8; Salicin; D-glucitol; L-serine; Siroheme; sulfate; Spermidine; serotonin(1+); Succinate; Sucrose; Taurine; Thiamin; L-threonine; Thymidine; Trehalose; L-tryptophan; tryptaminium; thiosulfate(2-); tetradecanoate (n-C14:0); tyraminium; L-tyrosine; uracil; Uridine; L-valine; Xanthine; Zinc.

Genes: g.2606.peg.1283, g.2606.peg.751, g.2606.peg.2035, g.2606.peg.121, g.2606.peg.726, g.2606.peg.1743, g.2606.peg.1670, g.2606.peg.577, g.2606.peg.78, g.2606.peg.304, g.2606.peg.1091, g.2606.peg.205, g.2606.peg.487, g.2606.peg.1523, g.2606.peg.1612, g.2606.peg.2031, g.2606.peg.653, g.2606.peg.1005, g.2606.peg.743, g.2606.peg.1398, g.2606.peg.179, g.2606.peg.1827, g.2606.peg.863, g.2606.peg.162, g.2606.peg.2032, g.2606.peg.855, g.2606.peg.19, g.2606.peg.430, g.2606.peg.537, g.2606.peg.984, g.2606.peg.2090, g.2606.peg.835, g.2606.peg.1643, g.2606.peg.161, g.2606.peg.585, g.2606.peg.1714, g.2606.peg.551, g.2606.peg.702, g.2606.peg.141, g.2606.peg.937, g.2606.peg.445, g.2606.peg.737, g.2606.peg.1362, g.2606.peg.2, g.2606.peg.1641, g.2606.peg.880, g.2606.peg.1674, g.2606.peg.1882, g.2606.peg.1519, g.2606.peg.424, g.2606.peg.65, g.2606.peg.696, g.2606.peg.200, g.2606.peg.1035, g.2606.peg.999, g.2606.peg.1668, g.2606.peg.977, g.2606.peg.1860, g.2606.peg.176, g.2606.peg.843, g.2606.peg.173, g.2606.peg.452, g.2606.peg.1059, g.2606.peg.612, g.2606.peg.711, g.2606.peg.897, g.2606.peg.1875, g.2606.peg.1008, g.2606.peg.1902, g.2606.peg.1810, g.2606.peg.17, g.2606.peg.2005, g.2606.peg.101, g.2606.peg.955, g.2606.peg.370, g.2606.peg.982, g.2606.peg.1912, g.2606.peg.879, g.2606.peg.357, g.2606.peg.736, g.2606.peg.139, g.2606.peg.1529, g.2606.peg.626, g.2606.peg.738, g.2606.peg.1009, g.2606.peg.587, g.2606.peg.391, g.2606.peg.254, g.2606.peg.916, g.2606.peg.865, g.2606.peg.71, g.2606.peg.1044, g.2606.peg.180, g.2606.peg.1192, g.2606.peg.454, g.2606.peg.610, g.2606.peg.272, g.2606.peg.393, g.2606.peg.1982, g.2606.peg.394, g.2606.peg.645, g.2606.peg.619, g.2606.peg.1588, g.2606.peg.1989, g.2606.peg.1859, g.2606.peg.629, g.2606.peg.1163, g.2606.peg.1067

Subsystem: Exchange/demand reaction